Pantothenate and CoA biosynthesis in Listeria monocytogenes serotype 1/2a str. 10-0933
Subsystem of 1196169.3 (emmamglass/PATHGENN), a genome-scale metabolic model of Listeria monocytogenes serotype 1/2a str. 10-0933. It holds 13 reactions and 13 genes.
The model file names no subsystems; reactions are grouped by the subsystem or pathway that their identifiers have in BiGG, VMH, KEGG or MetaCyc, so a group may be only a fragment of its pathway.
The model names genes by KEGG entries, such as lmo:lmo1984. These are probably homologs, not this organism's own genes.

- 2 Pyruvate + H+ → ALCTT + CO2 in the cytosol. Acetolactate Synthase (EC 2.2.1.6), encoded by lmo:lmo1984 or lmo:lmo1985 or lmn:LM5578_2208.
- NADPH + H+ + ALCTT ⇌ 2,3-Dihydroxy-isovalerate + NADP in the cytosol. 2,3-Dihydroxy-3-Methylbutanoate:Nadp+ Oxidoreductase (Isomerizing) (EC 1.1.1.86), encoded by lmos:LMOSLCC7179_1958.
- 2,3-Dihydroxy-isovalerate → H2O + 3-Methyl-2-oxobutanoate in the cytosol. 2,3-Dihydroxy-3-methylbutanoate hydro-lyase (EC 4.2.1.9), encoded by lmo:lmo1983.
- H2O + 3-Methyl-2-oxobutanoate + 5-10-Methylenetetrahydrofolate ⇌ Tetrahydrofolate + 2-Dehydropantoate in the cytosol. 3-CH3-2-OXOBUTANOATE-OH-CH3-XFER-RXN (EC 2.1.2.11), encoded by lmo:lmo1902.
- Pantoate + NADP ⇌ 2-Dehydropantoate + NADPH + H+ in the cytosol. (R)-Pantoate:NADP+ 2-oxidoreductase (EC 1.1.1.169), encoded by lmn:LM5578_2248.
- Pantetheine + ATP ⇌ Phosphopantetheine + ADP + H+ in the cytosol. ATP:pantothenate 4'-phosphotransferase (EC 2.7.1.33, 2.7.1.34), encoded by lmn:LM5578_2797 or lmw:LMOSLCC2755_0923.
- ATP + Phosphopantetheine → PPi + Dephospho-CoA in the cytosol. Pantetheine-Phosphate Adenylyltransferase (EC 2.7.7.3), encoded by lms:LMLG_0377.
- Dephospho-CoA + ATP → ADP + CoA + H+ in the cytosol. Dephospho-Coa Kinase (EC 2.7.1.24), encoded by lmo:lmo1563.
- PAN + ATP ⇌ ADP + H+ + 4-phosphopantothenate in the cytosol. ATP:pantothenate 4'-phosphotransferase (EC 2.7.1.33), encoded by lmn:LM5578_2797 or lmw:LMOSLCC2755_0923.
- 4-phosphopantothenate + CTP + L-Cysteine → PPi + CMP + 2 H+ + (R)-4'-Phosphopantothenoyl-L-cysteine in the cytosol. (R)-4'-Phosphopantothenate:L-Cysteine Ligase (EC 6.3.2.5), encoded by lmos:LMOSLCC7179_1798.
- (R)-4'-Phosphopantothenoyl-L-cysteine + H+ → Phosphopantetheine + CO2 in the cytosol. N-[(R)-4'-Phosphopantothenoyl]-L-cysteine carboxy-lyase (EC 4.1.1.36), encoded by lmos:LMOSLCC7179_1798.
- N-Pantothenoylcysteine + ATP ⇌ ADP + H+ + (R)-4'-Phosphopantothenoyl-L-cysteine in the cytosol. ATP:pantothenate 4'-phosphotransferase (EC 2.7.1.33), encoded by lmn:LM5578_2797 or lmw:LMOSLCC2755_0923.
- apo-ACP + CoA ⇌ Adenosine 3-5-bisphosphate + ACP in the cytosol. CoA:apo-[acyl-carrier-protein] pantetheinephosphotransferase (EC 2.7.8.-, 2.7.8.7), encoded by lmo:lmo0885.

Genes: lmo:lmo1984, lmo:lmo1985, lmn:LM5578_2208, lmn:LM5578_2248, lmos:LMOSLCC7179_1798, lmos:LMOSLCC7179_1958, lmo:lmo1902, lmn:LM5578_2797, lmw:LMOSLCC2755_0923, lmo:lmo1563, lmo:lmo0885, lms:LMLG_0377, lmo:lmo1983